One subsystem of Path2Models BMID000000142268, a genome-scale metabolic model of Thermogladius cellulolyticus (strain 1633): 1 reaction and 14 genes.
The model assigns no subsystems; reactions are grouped by the KEGG pathway of their KEGG reaction, so a group may be only a fragment of its pathway. Arrows are two-way because the pipeline did not curate directions.

1. R08034, EC 1.12.7.2, 1.12.99.6, 1.2.7.1, 1.2.7.4, 1.2.99.2, 2.1.1.245
   2,4-Diamino-6-nitrotoluene <=> 2,4-Diamino-6-hydroxylaminotoluene  (intracellular)
   Genes: TCELL_RS01595 or TCELL_RS01600 or TCELL_RS01605 or TCELL_RS01610 or TCELL_RS06320 or TCELL_RS06325 or TCELL_RS06330 or TCELL_RS06335 or TCELL_RS03435 or TCELL_RS03440 or TCELL_RS05515 or TCELL_RS05520 or TCELL_RS05580 or TCELL_RS05585
   KEGG R08034

Genes: TCELL_RS01595, TCELL_RS01600, TCELL_RS01605, TCELL_RS01610, TCELL_RS06320, TCELL_RS06325, TCELL_RS06330, TCELL_RS06335, TCELL_RS03435, TCELL_RS03440, TCELL_RS05515, TCELL_RS05520, TCELL_RS05580, TCELL_RS05585

Subsystem: Nitrotoluene degradation